Pyruvate Alanine Serine Interconversions in Bacillus subtilis subsp. subtilis str. 168
Subsystem of Bacillus subtilis subsp. subtilis str. 168 SEED model (ModelSEED/ProjectNotebooks), a genome-scale metabolic model of Bacillus subtilis subsp. subtilis str. 168. It holds 5 reactions and 6 genes.

1. L-Alanine:NAD+ oxidoreductase (deaminating) (rxn00278), EC 1.4.1.1
   H2O + NAD + L-Alanine <=> NADH + NH3 + Pyruvate + H+  (cytosol)
   Genes: peg.3196

2. D-Alanine:2-oxoglutarate aminotransferase (rxn00849), EC 2.6.1.21
   2-Oxoglutarate + D-Alanine <=> Pyruvate + D-Glutamate  (cytosol)
   Genes: peg.967

3. L-Alanine:glyoxylate aminotransferase (rxn00272), EC 2.6.1.44
   L-Alanine + Glyoxalate <=> Pyruvate + Glycine  (cytosol)
   Genes: peg.3258

4. D-serine ammonia-lyase (rxn00166), EC 4.3.1.18
   D-Serine => NH3 + Pyruvate  (cytosol)
   Genes: peg.2382

5. L-serine ammonia-lyase (rxn00165), EC 4.3.1.17
   L-Serine => NH3 + Pyruvate  (cytosol)
   Genes: peg.1587 and peg.1588

Genes: peg.3196, peg.2382, peg.1587, peg.1588, peg.967, peg.3258